One subsystem of 314723.4 (emmamglass/PATHGENN), a genome-scale metabolic model of Borrelia hermsii DAH: 7 reactions and 6 genes.
The model file names no subsystems; reactions are grouped by the subsystem or pathway that their identifiers have in BiGG, VMH, KEGG or MetaCyc, so a group may be only a fragment of its pathway.
Identifiers like geo:Geob_1621 are KEGG genes, often of other species, which seem to stand in for this genome's matching genes.

reaction | equation | compartment | EC | gene rule | PMID
6-Methylthiopurine 5'-Monophosphate Ribonucleotide:Diphosphate Phospho-D-Ribosyltransferase | 6-Methylmercaptopurine + PRPP <=> 6-Methylthioinosine-5'-monophosphate + PPi + H+ | cytosol | 2.4.2.8 | bhr:BH0421A or geo:Geob_1621 | -
6-Thioinosine 5'-Monophosphate:Diphosphate Phospho-D-Ribosyltransferase | Mercaptopurine + PRPP <=> 6-Thioinosine 5'-monophosphate + PPi + H+ | cytosol | 2.4.2.8 | bhr:BH0421A or geo:Geob_1621 | -
6-thioinosine 5'-monophosphate:NAD+ oxidoreductase | H2O + NAD + 6-Thioinosine 5'-monophosphate <=> 6-Thioxanthine 5'-monophosphate + NADH + H+ | cytosol | 1.1.1.205 | egv:EGCR1_12365 | -
6-Thioguanosine Monophosphate:Diphosphate Phospho-D-Ribosyltransferase | Thioguanine + PRPP <=> 6-Thioguanosine monophosphate + PPi + H+ | cytosol | 2.4.2.8 | bhr:BH0421A or geo:Geob_1621 | -
5'-deoxy-5-fluorocytidine aminohydrolase | 5'-Deoxy-5-fluorocytidine + H2O + H+ <=> Doxifluridine + NH3 | cytosol | 3.5.4.5 | bhr:BH0618 | -
ATP:5-fluorodeoxyuridine 5'-phosphotransferase | Floxuridine + ATP <=> 5-Fluorodeoxyuridine monophosphate + ADP + H+ | cytosol | 2.7.1.21 | bhr:BH0791 | -
ATP:5-fluorouridine 5'-phosphotransferase | 5-Fluorouridine + ATP <=> 5-Fluorouridine monophosphate + ADP + H+ | cytosol | 2.7.1.48 | bhr:BH0015 | -

Subsystem: Drug metabolism - other enzymes